Sulfur metabolism in Bacteroides fragilis HMW 616
Subsystem of AGORA2 Bacteroides fragilis HMW 616, a genome-scale metabolic model of Bacteroides fragilis HMW 616, version 2.01. It holds 7 reactions and 14 genes.

reaction | equation | compartment | EC | gene rule | PMID
ACOASL: S-Alkyl-L-cysteine S-oxide alkyl-sulfenate-lyase | S-Alkyl-L-cysteine S-oxide <-> 2-aminoacrylic acid + Alkyl sulfenate | cytosol | - | WP_005820173.1 or HMPREF1205_RS20425 or WP_005818604.1 or HMPREF1205_RS14345 | -
H2O2OR: thiol-containing-reductant:hydroperoxide oxidoreductase | 2 Aryl thiol + Hydroperoxide <-> Water + alcohol + Oxidized thiol-containing reductant (R-S-S-R) | cytosol | - | WP_005775969.1 or WP_005818805.1 | -
MESAAOR: 2-mercaptoethanesulfonate,acetoacetate:NADP+ oxidoreductase | Acetoacetate + Coenzyme M + Nicotinamide adenine dinucleotide phosphate <-> Carbon dioxide + Nicotinamide adenine dinucleotide phosphate - reduced + 2-(2-Oxopropylthio)ethanesulfonate | cytosol | - | WP_005775774.1 | -
MPTGPH: S-Methyl-3-phospho-1-thio-D-glycerate phosphohydrolase | Water + S-Methyl-3-phospho-1-thio-D-glycerate <-> proton + S-Methyl-1-thio-D-glycerate + hydrogenphosphate | cytosol | - | HMPREF1205_RS20965 or WP_005775598.1 | -
SADT2: Sulfate adenyltransferase | ATP + GTP + Water + sulfate -> 5-adenylyl sulfate(2-) + GDP + hydrogenphosphate + Diphosphate | cytosol | 2.7.7.4 | HMPREF1205_RS17635 and (HMPREF1205_RS17640 or WP_005776455.1) | -
TRDRr: Thioredoxin reductase (EC 1.8.1.9) | proton + Nicotinamide adenine dinucleotide phosphate - reduced + Oxidized thioredoxin <-> Nicotinamide adenine dinucleotide phosphate + Reduced thioredoxin | cytosol | 1.8.1.9 | HMPREF1205_RS20230 | -
TSULST: Thiosulfate thiol sulfurtransferase | 2 Reduced glutathione + thiosulfate(2-) <-> Oxidized glutathione + Hydrogen sulfide + Sulfite | cytosol | - | WP_005822747.1 | -